Cardiolipin Biosynthesis CL(14:0/14:0/14:0/19:0) (SMP0198779)

Organism: Homo sapiens
Category: Metabolic

Description:
Cardiolipin (CL) is an important component of the inner mitochondrial membrane where it constitutes about 20% of the total lipid composition. It is essential for the optimal function of numerous enzymes that are involved in mitochondrial energy metabolism (Wikipedia). Cardiolipin biosynthesis occurs mainly in the mitochondria, but there also exists an alternative synthesis route for CDP-diacylglycerol that takes place in the endoplasmic reticulum. This second route may supplement this pathway. All membrane-localized enzymes are coloured dark green in the image. First, dihydroxyacetone phosphate (or glycerone phosphate) from glycolysis is used by the cytosolic enzyme glycerol-3-phosphate dehydrogenase [NAD(+)] to synthesize sn-glycerol 3-phosphate. Second, the mitochondrial outer membrane enzyme glycerol-3-phosphate acyltransferase esterifies an acyl-group to the sn-1 position of sn-glycerol 3-phosphate to form 1-acyl-sn-glycerol 3-phosphate (lysophosphatidic acid or LPA). Third, the enzyme 1-acyl-sn-glycerol-3-phosphate acyltransferase converts LPA into phosphatidic acid (PA or 1,2-diacyl-sn-glycerol 3-phosphate) by esterifying an acyl-group to the sn-2 position of the glycerol backbone. PA is then transferred to the inner mitochondrial membrane to continue cardiolipin synthesis. Fourth, magnesium-dependent phosphatidate cytidylyltransferase catalyzes the conversion of PA into CDP-diacylglycerol. Fifth, CDP-diacylglycerol--glycerol-3-phosphate 3-phosphatidyltransferase synthesizes phosphatidylglycerophosphate (PGP). Sixth, phosphatidylglycerophosphatase and protein-tyrosine phosphatase dephosphorylates PGP to form phosphatidylglycerol (PG). Last, cardiolipin synthase catalyzes the synthesis of cardiolipin by transferring a phosphatidyl group from a second CDP-diacylglycerol to PG. It requires a divalent metal cation cofactor.

Proteins:
Glycerol-3-phosphate dehydrogenase [NAD(+)], cytoplasmic (GPD1, P21695); 1-Acyl-sn-glycerol-3-phosphate acyltransferase epsilon (AGPAT5, Q9NUQ2); Phosphatidate cytidylyltransferase 2 (CDS2, O95674); CDP-diacylglycerol--glycerol-3-phosphate 3-phosphatidyltransferase, mitochondrial (PGS1, Q32NB8); Phosphatidylglycerophosphatase and protein-tyrosine phosphatase 1 (PTPMT1, Q8WUK0); Cardiolipin synthase (CRLS1, Q9UJA2); Glycerol-3-phosphate acyltransferase

Genes in the diagram:
GPAM

Metabolites:
CDP-DG(14:0/14:0); Coenzyme A; Cytidine monophosphate; Cytidine triphosphate; Dihydroxyacetone phosphate; Glycerol 3-phosphate; Hydrogen Ion; LysoPA(14:0/0:0); NAD; NADH; PA(14:0/14:0); PG(16:0/16:0); PGP(14:0/14:0); Phosphate; Pyrophosphate; Tetradecanoyl-CoA ; Water

Reactions among these elements:
1. Dihydroxyacetone phosphate + NADH => Glycerol 3-phosphate + NAD; enzyme: Glycerol-3-phosphate dehydrogenase [NAD(+)], cytoplasmic (GPD1)
2. CDP-DG(14:0/14:0) + Glycerol 3-phosphate => PGP(14:0/14:0) + Cytidine monophosphate; enzyme: CDP-diacylglycerol--glycerol-3-phosphate 3-phosphatidyltransferase, mitochondrial
3. Tetradecanoyl-CoA  + Glycerol 3-phosphate => Coenzyme A + LysoPA(14:0/0:0); enzyme: Glycerol-3-phosphate acyltransferase (GPAM), glycerol-3-phosphate acyltransferase
4. LysoPA(14:0/0:0) + Tetradecanoyl-CoA  => Coenzyme A + PA(14:0/14:0); enzyme: 1-Acyl-sn-glycerol-3-phosphate acyltransferase epsilon

References:
PMID 16678169, PMID 21173190, PMID 22409430, PMID 16460752, PMID 24549054, PMID 7772607, PMID 14702039, PMID 17974005